AGORA2 Staphylococcus epidermidis NIH051475: Purine catabolism
Organism: Staphylococcus epidermidis NIH051475
13 reactions and 15 genes.

- 5-amino-1-(5-phospho-D-ribosyl)imidazole-4-carboxylate + proton → 5-amino-1-(5-phospho-D-ribosyl)imidazole + Carbon dioxide in the cytosol. 5aizc decarboxylase (EC 4.1.1.21), encoded by (HMPREF1385_RS09330 and HMPREF1385_RS09335) or HMPREF1385_RS09330 or HMPREF1385_RS09335.
- 5-Hydroxyisourate + Water ⇌ 5-Hydroxy-2-oxo-4-ureido-2,5-dihydro-1H-imidazole-5-carboxylate + proton in the cytosol. 5-Hydroxyisourate amidohydrolase, encoded by HMPREF1385_RS08755 or EQW00_RS08235 [WP_001830129.1].
- Adenosine + Water → Adenine + D-ribose in the cytosol. adenosine hydrolase (EC 3.2.2.8), encoded by HMPREF1385_RS09370.
- 2-deoxyadenosine + hydrogenphosphate ⇌ 2-Deoxy-D-ribose 1-phosphate + Adenine in the cytosol. Purine-Nucleoside Phosphorylase (Deoxyadenosine) (EC 2.4.2.1), encoded by HMPREF1385_RS00555 or deoD [WP_001829961.1].
- Deoxyguanosine + hydrogenphosphate ⇌ 2-Deoxy-D-ribose 1-phosphate + Guanine in the cytosol. Purine-Nucleoside Phosphorylase (Deoxyguanosine) (EC 2.4.2.1, 2.4.2.4), encoded by HMPREF1385_RS00555 or deoD [WP_001829961.1].
- Deoxyinosine + hydrogenphosphate ⇌ 2-Deoxy-D-ribose 1-phosphate + Hypoxanthine in the cytosol. Purine-Nucleoside Phosphorylase (Deoxyinosine) (EC 2.4.2.1, 2.4.2.4), encoded by HMPREF1385_RS00555 or deoD [WP_001829961.1].
- Inosine + hydrogenphosphate ⇌ Hypoxanthine + alpha-D-Ribose 1-phosphate in the cytosol. Purine-Nucleoside Phosphorylase (Inosine) (EC 2.4.2.1, 2.4.2.15), encoded by HMPREF1385_RS00555 or deoD [WP_001829961.1].
- Nebularine + hydrogenphosphate ⇌ Purine + alpha-D-Ribose 1-phosphate in the cytosol. Purine nucleoside:orthophosphate ribosyltransferase, encoded by deoD [WP_001829961.1].
- Guanosine + hydrogenphosphate ⇌ Guanine + alpha-D-Ribose 1-phosphate in the cytosol. Purine-Nucleoside Phosphorylase (Guanosine) (EC 2.4.2.1, 2.4.2.15), encoded by HMPREF1385_RS00555 or deoD [WP_001829961.1].
- hydrogenphosphate + Urate-3-ribonucleoside ⇌ alpha-D-Ribose 1-phosphate + Urate in the cytosol. Urate-3-ribonucleoside:orthophosphate D-ribosyltransferase, encoded by WP_002487880.1 or HMPREF1385_RS00565.
- allantoate + Water ⇌ (-)-Ureidoglycolate + Urea in the cytosol. Allantoate amidinohydrolase (EC 3.5.3.4), encoded by hutG [WP_001831441.1].
- 5-Phospho-alpha-D-ribose 1-diphosphate + Xanthine → Diphosphate + Xanthosine 5-phosphate in the cytosol. xanthine phosphoribosyltransferase (EC 2.4.2.22, 2.4.2.8), encoded by 1155130.3.2031.peg.
- Diphosphate + Xanthosine 5-phosphate ⇌ 5-Phospho-alpha-D-ribose 1-diphosphate + Xanthine in the cytosol. Xanthine phosphoribosyltransferase, reversible (EC 2.4.2.22, 2.4.2.8), encoded by (HMPREF1385_RS00275 or hpt [WP_001832216.1]) or (xpt [WP_001829410.1] or HMPREF1385_RS01725).